Pathway: Metabolic pathways - Alteromonas marina (part 8 of 8)
KEGG pathway amab01100
Organism: Alteromonas marina (Prokaryotes > Bacteria > other Gammaproteobacteria > Alteromonas)
Derived from the reference map by orthology, which does not show that the pathway is active here.
Only part of this genome's gene assignments is listed here.

Further reactions
  Phosphatidylglycerophosphate <=> Phosphatidylglycerol. Phosphatidylglycerophosphate + H2O <=> Phosphatidylglycerol + Orthophosphate (R02029, EC 3.1.3.27). Catalysed by phosphatidylglycerophosphatase A: ACI7YQ_12645.
  D-Glucose 6-phosphate <=> D-Glucose. ATP + D-Glucose <=> ADP + D-Glucose 6-phosphate (R00299, EC 2.7.1.2). Catalysed by glucokinase: ACI7YQ_11550.
  D-Glucose 6-phosphate <=> D-Fructose 6-phosphate (R00771, EC 5.3.1.9). Catalysed by glucose-6-phosphate isomerase: pgi.
  D-Ornithine <=> 5-Amino-2-oxopentanoic acid. D-Ornithine + 2-Oxo acid <=> 5-Amino-2-oxopentanoic acid + D-Amino acid (R02459, EC 2.6.1.21). Catalysed by D-alanine transaminase: ACI7YQ_10810.
  Lactosylceramide <=> Glucosylceramide. Lactosylceramide + H2O <=> Glucosylceramide + D-Galactose (R03355, EC 3.2.1.23). Catalysed by beta-galactosidase: ACI7YQ_01330, ACI7YQ_19615.
  Lactosylceramide sulfate <=> Gangliotriaosylceramide-II3 sulfate. Gangliotriaosylceramide-II3 sulfate + H2O <=> Lactosylceramide sulfate + N-Acetyl-D-galactosamine (R12963, EC 3.2.1.52). Catalysed by hexosaminidase: ACI7YQ_14255.
  Glutathione <=> Cys-Gly. Glutathione + H2O <=> Cys-Gly + L-Glutamate (R00494, EC 3.4.19.13). Catalysed by gamma-glutamyltranspeptidase / glutathione hydrolase: ggt (ACI7YQ_01805), ggt (ACI7YQ_02325), ggt (ACI7YQ_10645).
  Cys-Gly <=> Glycine + L-Cysteine. Cys-Gly + H2O <=> L-Cysteine + Glycine (R00899, EC 3.4.11.1, 3.4.11.2, 3.4.11.23). Catalysed by leucyl aminopeptidase: pepA (ACI7YQ_15380); aminopeptidase N: pepN (ACI7YQ_09670); PepB aminopeptidase: pepB (ACI7YQ_17380).
  Glutathione <=> (5-L-Glutamyl)-L-amino acid. Glutathione + L-Amino acid <=> Cys-Gly + (5-L-Glutamyl)-L-amino acid (R01262, EC 2.3.2.2). Catalysed by gamma-glutamyltranspeptidase / glutathione hydrolase: ggt.
  Glutathione <=> R-S-Glutathione. RX + Glutathione <=> Halide + R-S-Glutathione (R03522, EC 2.5.1.18). Catalysed by glutathione S-transferase: ACI7YQ_00935, ACI7YQ_08005, ACI7YQ_14725, ACI7YQ_17745, ACI7YQ_19350.
  R-S-Glutathione <=> R-S-Cysteinylglycine. R-S-Glutathione + H2O <=> R-S-Cysteinylglycine + L-Glutamate (R03916, EC 2.3.2.2). Catalysed by gamma-glutamyltranspeptidase / glutathione hydrolase: ggt.
  R-S-Cysteinylglycine <=> S-Substituted L-cysteine. R-S-Cysteinylglycine + H2O <=> S-Substituted L-cysteine + Glycine (R04951, EC 3.4.11.1, 3.4.11.2, 3.4.11.23). Catalysed by leucyl aminopeptidase: pepA; aminopeptidase N: pepN; PepB aminopeptidase: pepB.
  Glutathione disulfide <=> Glutathione. 2 Glutathione + NADP+ <=> Glutathione disulfide + NADPH + H+ (R00115, EC 1.8.1.7). Catalysed by glutathione reductase (NADPH): gorA (ACI7YQ_17130).
  Glutathione disulfide <=> Glutathione. Hydrogen peroxide + 2 Glutathione <=> Glutathione disulfide + 2 H2O (R00274, EC 1.11.1.9). Catalysed by glutathione peroxidase: ACI7YQ_09400, ACI7YQ_10665.
  Glutathione disulfide <=> Glutathione. 2 Glutathione + ROOH <=> Glutathione disulfide + H2O + ROH (R12578, EC 1.11.1.27). Catalysed by glutathione-dependent peroxiredoxin: ACI7YQ_14600; glutaredoxin/glutathione-dependent peroxiredoxin: ACI7YQ_00790.
  Peptide <=> L-Proline. Peptide + H2O <=> L-Proline + Peptide (R00135, EC 3.4.11.5). Catalysed by proline iminopeptidase: pip (ACI7YQ_17315).
  4-Carboxy-4-hydroxy-2-oxoadipate <=> Oxaloacetate. 4-Carboxy-4-hydroxy-2-oxoadipate <=> Oxaloacetate + Pyruvate (R00350, EC 4.1.3.17). Catalysed by 4-hydroxy-4-methyl-2-oxoglutarate aldolase: ACI7YQ_17590.
  4-Hydroxy-2-oxoglutarate <=> Glyoxylate. 4-Hydroxy-2-oxoglutarate <=> Pyruvate + Glyoxylate (R00470, EC 4.1.3.42). Catalysed by 2-dehydro-3-deoxyphosphogluconate aldolase / (4S)-4-hydroxy-2-oxoglutarate aldolase: ACI7YQ_11545.
  L-Asparagine <=> L-Aspartate. L-Asparagine + H2O <=> L-Aspartate + Ammonia (R00485, EC 3.5.1.1). Catalysed by L-asparaginase: ansA (ACI7YQ_08725); L-asparaginase / beta-aspartyl-peptidase: ACI7YQ_07835.
  L-Asparagine <=> L-Aspartate. ATP + L-Aspartate + L-Glutamine + H2O <=> AMP + Diphosphate + L-Asparagine + L-Glutamate (R00578, EC 6.3.5.4). Catalysed by asparagine synthase (glutamine-hydrolysing): asnB (ACI7YQ_05815), asnB (ACI7YQ_13450).
  ITP <=> IDP. ITP + H2O <=> IDP + Orthophosphate (R00719, EC 3.6.1.73). Catalysed by inosine/xanthosine triphosphatase: yjjX (ACI7YQ_18820).
  ITP <=> IMP. ITP + H2O <=> IMP + Diphosphate (R00720, EC 3.6.1.66). Catalysed by XTP/dITP diphosphohydrolase: ACI7YQ_04210; nucleoside triphosphate diphosphatase: mazG.
  ITP <=> IDP. ATP + IDP <=> ADP + ITP (R00722, EC 2.7.4.6). Catalysed by nucleoside-diphosphate kinase: ndk.
  Ethanol <=> Acetaldehyde. Ethanol + NADP+ <=> Acetaldehyde + NADPH + H+ (R00746, EC 1.1.1.2). Catalysed by alcohol/geraniol dehydrogenase (NADP+): ACI7YQ_07035.
  Ethanol <=> Acetaldehyde. Ethanol + NAD+ <=> Acetaldehyde + NADH + H+ (R00754, EC 1.1.1.1). Catalysed by S-(hydroxymethyl)glutathione dehydrogenase / alcohol dehydrogenase: ACI7YQ_14835.
  D-Ribose <=> D-Ribose 5-phosphate. ATP + D-Ribose <=> ADP + D-Ribose 5-phosphate (R01051, EC 2.7.1.15). Catalysed by ribokinase: ACI7YQ_14320.
  ADP-ribose <=> D-Ribose 5-phosphate. ADP-ribose + H2O <=> AMP + D-Ribose 5-phosphate (R01054, EC 3.6.1.13, 3.6.1.-). Catalysed by ADP-ribose diphosphatase: nudF (ACI7YQ_02785); ADP compounds hydrolase: nudE (ACI7YQ_18830).
  O-Acetyl-L-homoserine <=> L-Homocysteine. O-Acetyl-L-homoserine + Hydrogen sulfide <=> L-Homocysteine + Acetate (R01287, EC 2.5.1.49). Catalysed by O-acetylhomoserine (thiol)-lyase: ACI7YQ_06015, ACI7YQ_10680, ACI7YQ_15210.
  D-Xylose <=> D-Xylulose (R01432, EC 5.3.1.5). Catalysed by xylose isomerase: xylA.
  Cob(I)alamin <=> Cobamide coenzyme. ATP + Cob(I)alamin <=> Triphosphate + Cobamide coenzyme (R01492, EC 2.5.1.17). Catalysed by cob(I)alamin adenosyltransferase: ACI7YQ_07665.
  Deoxycytidine <=> dCMP. dCMP + H2O <=> Deoxycytidine + Orthophosphate (R01664, EC 3.1.3.89). Catalysed by 5'-deoxynucleotidase: yfbR.
  Pyridoxal <=> Pyridoxamine. Pyridoxamine + H2O + Oxygen <=> Pyridoxal + Ammonia + Hydrogen peroxide (R01710, EC 1.4.3.5). Catalysed by pyridoxamine 5'-phosphate oxidase: ACI7YQ_08130, pdxH.
  Pyridoxal <=> Pyridoxine. Pyridoxine + Oxygen <=> Pyridoxal + Hydrogen peroxide (R01711, EC 1.4.3.5). Catalysed by pyridoxamine 5'-phosphate oxidase: ACI7YQ_08130, pdxH.
  (R)-S-Lactoylglutathione <=> (R)-Lactate. (R)-S-Lactoylglutathione + H2O <=> Glutathione + (R)-Lactate (R01736, EC 3.1.2.6). Catalysed by hydroxyacylglutathione hydrolase: gloB (ACI7YQ_11790), ACI7YQ_16175.
  O-Acetyl-L-homoserine <=> L-Homoserine. Acetyl-CoA + L-Homoserine <=> CoA + O-Acetyl-L-homoserine (R01776, EC 2.3.1.31). Catalysed by homoserine O-acetyltransferase/O-succinyltransferase: ACI7YQ_06740; homoserine O-succinyltransferase/O-acetyltransferase: metA.
  D-Glucosamine <=> D-Glucosamine 6-phosphate. ATP + D-Glucosamine <=> ADP + D-Glucosamine 6-phosphate (R01961, EC 2.7.1.8). Catalysed by glucosamine kinase: ACI7YQ_14250.
  O-Acetyl-L-homoserine <=> L-Homocysteine. O-Acetyl-L-homoserine + Thiosulfate + Thioredoxin + H+ <=> L-Homocysteine + Sulfite + Thioredoxin disulfide + Acetate (R02026). Catalysed by O-acetylhomoserine (thiol)-lyase: ACI7YQ_06015, ACI7YQ_10680, ACI7YQ_15210.
  Imidazole-4-acetaldehyde <=> Imidazole-4-acetate. Imidazole-4-acetaldehyde + NAD+ + H2O <=> Imidazole-4-acetate + NADH + H+ (R04065, EC 1.2.1.3). Catalysed by aldehyde dehydrogenase (NAD+): ACI7YQ_02305.
  Arachidonate <=> Phosphatidylcholine. Phosphatidylcholine + H2O <=> 1-Acyl-sn-glycero-3-phosphocholine + Arachidonate (R01317, EC 3.1.1.4). Catalysed by phospholipase A1/A2: ACI7YQ_13040; TAG lipase / steryl ester hydrolase / phospholipase A2 / LPA acyltransferase: ACI7YQ_12155.
  Nicotinamide D-ribonucleotide <=> NAD+. NAD+ + H2O <=> AMP + Nicotinamide D-ribonucleotide (R00103, EC 3.6.1.22, 3.6.1.9). Catalysed by NAD+ diphosphatase: nudC; nucleoside triphosphate diphosphatase: mazG.
  Nicotinamide D-ribonucleotide <=> NAD+. ATP + Nicotinamide D-ribonucleotide <=> Diphosphate + NAD+ (R00137, EC 2.7.7.18). Catalysed by nicotinate-nucleotide adenylyltransferase: nadD.
  Nicotinamide D-ribonucleotide <=> Nicotinate D-ribonucleotide. Nicotinamide D-ribonucleotide + H2O <=> Nicotinate D-ribonucleotide + Ammonia (R02322, EC 3.5.1.42). Catalysed by nicotinamide-nucleotide amidase: ACI7YQ_04285.
  L-Rhamnose <=> L-Rhamnulose (R02437, EC 5.3.1.14). Catalysed by L-rhamnose isomerase / sugar isomerase: rhaI (ACI7YQ_20220).
  Deoxycytidine <=> Deoxyuridine. Deoxycytidine + H2O <=> Deoxyuridine + Ammonia (R02485, EC 3.5.4.5). Catalysed by cytidine deaminase: cdd.
  Deoxyuridine <=> dUMP. ATP + Deoxyuridine <=> ADP + dUMP (R02099, EC 2.7.1.21). Catalysed by thymidine kinase: ACI7YQ_13645.
  Deoxyuridine <=> dUMP. dUMP + H2O <=> Deoxyuridine + Orthophosphate (R02102, EC 3.1.3.89). Catalysed by 5'-deoxynucleotidase: yfbR.
  (R)-S-Lactoylglutathione <=> Methylglyoxal. (R)-S-Lactoylglutathione <=> Glutathione + Methylglyoxal (R02530, EC 4.4.1.5). Catalysed by lactoylglutathione lyase: gloA (ACI7YQ_05720), gloA (ACI7YQ_13855).
  beta-D-Fructose 6-phosphate <=> alpha-D-Glucose 6-phosphate. alpha-D-Glucose 6-phosphate <=> beta-D-Fructose 6-phosphate (R02740, EC 5.3.1.9). Catalysed by glucose-6-phosphate isomerase: pgi.
  2-Deoxy-D-ribose 5-phosphate <=> Deoxyribose. 2-Deoxy-D-ribose 5-phosphate + ADP <=> Deoxyribose + ATP (R02750, EC 2.7.1.15). Catalysed by ribokinase: ACI7YQ_14320.
  3-Oxoacyl-[acyl-carrier protein] <=> (3R)-3-Hydroxyacyl-[acyl-carrier protein]. (3R)-3-Hydroxyacyl-[acyl-carrier protein] + NADP+ <=> 3-Oxoacyl-[acyl-carrier protein] + NADPH + H+ (R02767, EC 1.1.1.100). Catalysed by 3-oxoacyl-[acyl-carrier protein] reductase: fabG.
  (3R)-3-Hydroxyacyl-[acyl-carrier protein] <=> trans-2,3-Dehydroacyl-[acyl-carrier protein]. (3R)-3-Hydroxyacyl-[acyl-carrier protein] <=> trans-2,3-Dehydroacyl-[acyl-carrier protein] + H2O (R10208, EC 4.2.1.59). Catalysed by 3-hydroxyacyl-[acyl-carrier protein] dehydratase / trans-2-decenoyl-[acyl-carrier protein] isomerase: fabA; 3-hydroxyacyl-[acyl-carrier-protein] dehydratase: fabZ.
  UDP-N-acetylmuramoyl-L-alanine <=> UDP-N-acetylmuramoyl-L-alanyl-D-glutamate. ATP + UDP-N-acetylmuramoyl-L-alanine + D-Glutamate <=> ADP + Orthophosphate + UDP-N-acetylmuramoyl-L-alanyl-D-glutamate (R02783, EC 6.3.2.9). Catalysed by UDP-N-acetylmuramoylalanine--D-glutamate ligase: murD (ACI7YQ_14520).
  UDP-N-acetylmuramoyl-L-alanyl-gamma-D-glutamyl-L-lysine <=> UDPMurNAc(oyl-L-Ala-D-gamma-Glu-L-Lys-D-Ala-D-Ala). ATP + UDP-N-acetylmuramoyl-L-alanyl-gamma-D-glutamyl-L-lysine + D-Alanyl-D-alanine <=> ADP + Orthophosphate + UDPMurNAc(oyl-L-Ala-D-gamma-Glu-L-Lys-D-Ala-D-Ala) (R04573, EC 6.3.2.10). Catalysed by UDP-N-acetylmuramoyl-tripeptide--D-alanyl-D-alanine ligase: murF.
  UDPMurNAc(oyl-L-Ala-D-gamma-Glu-L-Lys-D-Ala-D-Ala) <=> MurAc(oyl-L-Ala-D-gamma-Glu-L-Lys-D-Ala-D-Ala)-diphospho-undecaprenol. UDPMurNAc(oyl-L-Ala-D-gamma-Glu-L-Lys-D-Ala-D-Ala) + di-trans,poly-cis-Undecaprenyl phosphate <=> UMP + MurAc(oyl-L-Ala-D-gamma-Glu-L-Lys-D-Ala-D-Ala)-diphospho-undecaprenol (R05629, EC 2.7.8.13). Catalysed by phospho-N-acetylmuramoyl-pentapeptide-transferase: mraY.
  MurAc(oyl-L-Ala-D-gamma-Glu-L-Lys-D-Ala-D-Ala)-diphospho-undecaprenol <=> Undecaprenyl-diphospho-N-acetylmuramoyl-(N-acetylglucosamine)-L-alanyl-gamma-D-glutamyl-L-lysyl-D-alanyl-D-alanine. MurAc(oyl-L-Ala-D-gamma-Glu-L-Lys-D-Ala-D-Ala)-diphospho-undecaprenol + UDP-N-acetyl-alpha-D-glucosamine <=> Undecaprenyl-diphospho-N-acetylmuramoyl-(N-acetylglucosamine)-L-alanyl-gamma-D-glutamyl-L-lysyl-D-alanyl-D-alanine + UDP (R05662, EC 2.4.1.227). Catalysed by UDP-N-acetylglucosamine--N-acetylmuramyl-(pentapeptide) pyrophosphoryl-undecaprenol N-acetylglucosamine transferase: murG.
  XTP <=> Xanthosine 5'-phosphate. XTP + H2O <=> Xanthosine 5'-phosphate + Diphosphate (R02720, EC 3.6.1.66). Catalysed by XTP/dITP diphosphohydrolase: ACI7YQ_04210.
  Pantetheine <=> Pantetheine 4'-phosphate. ATP + Pantetheine <=> ADP + Pantetheine 4'-phosphate (R02971, EC 2.7.1.33). Catalysed by type III pantothenate kinase: ACI7YQ_16605.
  Leukotriene B4 <=> Leukotriene A4. Leukotriene A4 + H2O <=> Leukotriene B4 (R03057, EC 3.3.2.6). Catalysed by leukotriene-A4 hydrolase: ACI7YQ_03935.
  N-Formyl-L-aspartate <=> L-Aspartate. N-Formyl-L-aspartate + H2O <=> Formate + L-Aspartate (R00526, EC 3.5.1.15). Catalysed by aspartoacylase: ACI7YQ_14460.
  UDP-N-acetylmuramoyl-L-alanine <=> UDP-N-acetylmuramate. ATP + UDP-N-acetylmuramate + L-Alanine <=> ADP + Orthophosphate + UDP-N-acetylmuramoyl-L-alanine (R03193, EC 6.3.2.8). Catalysed by UDP-N-acetylmuramate--alanine ligase: murC (ACI7YQ_14505).
  4-Trimethylammoniobutanal <=> 4-Trimethylammoniobutanoate. 4-Trimethylammoniobutanal + NAD+ + H2O <=> 4-Trimethylammoniobutanoate + NADH + H+ (R03283, EC 1.2.1.3). Catalysed by aldehyde dehydrogenase (NAD+): ACI7YQ_02305.
  Cyanate <=> Carbamate. Cyanate + H+ + HCO3- <=> CO2 + Carbamate (R03546, EC 4.2.1.104). Catalysed by cyanate lyase: cynS (ACI7YQ_07130).
  Carbamate <=> Carbamoyl phosphate. ATP + Carbamate <=> ADP + Carbamoyl phosphate (R01395, EC 6.3.5.5). Catalysed by carbamoyl-phosphate synthase large subunit: ACI7YQ_04935, carB; carbamoyl-phosphate synthase small subunit: carA.
  L-Selenocysteine <=> L-Alanine + Hydrogen selenide. L-Selenocysteine + Reduced acceptor <=> Hydrogen selenide + L-Alanine + Acceptor (R03599, EC 4.4.1.16). Catalysed by cysteine desulfurase / selenocysteine lyase: ACI7YQ_13140.
  Linoleate <=> Phosphatidylcholine. Phosphatidylcholine + H2O <=> 1-Acyl-sn-glycero-3-phosphocholine + Linoleate (R07064, EC 3.1.1.4). Catalysed by phospholipase A1/A2: ACI7YQ_13040; TAG lipase / steryl ester hydrolase / phospholipase A2 / LPA acyltransferase: ACI7YQ_12155.
  Glutaminyl-tRNA <=> L-Glutamine. ATP + L-Glutamine + tRNA(Gln) <=> AMP + Diphosphate + Glutaminyl-tRNA (R03652, EC 6.1.1.18). Catalysed by glutaminyl-tRNA synthetase: glnS (ACI7YQ_09350).
  Phylloquinone <=> Phylloquinol. Phylloquinone + NADH + H+ <=> Phylloquinol + NAD+ (R03816, EC 1.6.5.2). Catalysed by NAD(P)H dehydrogenase (quinone): wrbA.
  3-Hydroxyisovaleryl-CoA <=> 3-Methylcrotonyl-CoA. 3-Hydroxyisovaleryl-CoA <=> 3-Methylcrotonyl-CoA + H2O (R04137, EC 4.2.1.17). Catalysed by 3-hydroxyacyl-CoA dehydrogenase / enoyl-CoA hydratase / 3-hydroxybutyryl-CoA epimerase: fadJ; 3-hydroxyacyl-CoA dehydrogenase / enoyl-CoA hydratase / 3-hydroxybutyryl-CoA epimerase / enoyl-CoA isomerase: fadB.
  Globoside <=> alpha-D-Galactosyl-(1->4)-beta-D-galactosyl-(1->4)-beta-D-glucosyl-(1<->1)-ceramide. alpha-D-Galactosyl-(1->4)-beta-D-galactosyl-(1->4)-beta-D-glucosyl-(1<->1)-ceramide + N-Acetyl-D-galactosamine <=> Globoside + H2O (R04184, EC 3.2.1.52). Catalysed by hexosaminidase: ACI7YQ_14255.
  alpha-D-Galactosyl-(1->4)-beta-D-galactosyl-(1->4)-beta-D-glucosyl-(1<->1)-ceramide <=> Lactosylceramide. alpha-D-Galactosyl-(1->4)-beta-D-galactosyl-(1->4)-beta-D-glucosyl-(1<->1)-ceramide + H2O <=> D-Galactose + Lactosylceramide (R03618, EC 3.2.1.22). Catalysed by alpha-galactosidase: ACI7YQ_01140.
  (2S,3S)-3-Hydroxy-2-methylbutanoyl-CoA <=> 2-Methylacetoacetyl-CoA. (2S,3S)-3-Hydroxy-2-methylbutanoyl-CoA + NAD+ <=> 2-Methylacetoacetyl-CoA + NADH + H+ (R04203, EC 1.1.1.35). Catalysed by 3-hydroxyacyl-CoA dehydrogenase / enoyl-CoA hydratase / 3-hydroxybutyryl-CoA epimerase: fadJ; 3-hydroxyacyl-CoA dehydrogenase / enoyl-CoA hydratase / 3-hydroxybutyryl-CoA epimerase / enoyl-CoA isomerase: fadB.
  (2S,3S)-3-Hydroxy-2-methylbutanoyl-CoA <=> 2-Methylbut-2-enoyl-CoA. (2S,3S)-3-Hydroxy-2-methylbutanoyl-CoA <=> 2-Methylbut-2-enoyl-CoA + H2O (R04204, EC 4.2.1.17). Catalysed by 3-hydroxyacyl-CoA dehydrogenase / enoyl-CoA hydratase / 3-hydroxybutyryl-CoA epimerase: fadJ; 3-hydroxyacyl-CoA dehydrogenase / enoyl-CoA hydratase / 3-hydroxybutyryl-CoA epimerase / enoyl-CoA isomerase: fadB.
  2-Methylbut-2-enoyl-CoA <=> (S)-2-Methylbutanoyl-CoA. (S)-2-Methylbutanoyl-CoA + Acceptor <=> 2-Methylbut-2-enoyl-CoA + Reduced acceptor (R03172, EC 1.3.8.7). Catalysed by acyl-CoA dehydrogenase: ACI7YQ_00665, ACI7YQ_10920.
  N-Acetyl-D-galactosaminyl-(N-acetylneuraminyl)-D-galactosyl-D-glucosylceramide <=> GM3. N-Acetyl-D-galactosaminyl-(N-acetylneuraminyl)-D-galactosyl-D-glucosylceramide + H2O <=> GM3 + N-Acetyl-D-galactosamine (R04586, EC 3.2.1.52). Catalysed by hexosaminidase: ACI7YQ_14255.
  5-Hydroxyindoleacetaldehyde <=> 5-Hydroxyindoleacetate. 5-Hydroxyindoleacetaldehyde + NAD+ + H2O <=> 5-Hydroxyindoleacetate + H+ + NADH (R04903, EC 1.2.1.3). Catalysed by aldehyde dehydrogenase (NAD+): ACI7YQ_02305.
  L-Selenocystathionine <=> Selenohomocysteine. L-Selenocystathionine + H2O <=> Selenohomocysteine + Ammonia + Pyruvate (R04941, EC 4.4.1.13). Catalysed by cysteine-S-conjugate beta-lyase: ACI7YQ_10025, ACI7YQ_15295.
  Selenohomocysteine <=> L-Selenomethionine. Selenohomocysteine + 5-Methyltetrahydropteroyltri-L-glutamate <=> L-Selenomethionine + Tetrahydropteroyltri-L-glutamate (R09365, EC 2.1.1.13, 2.1.1.14). Catalysed by 5-methyltetrahydrofolate--homocysteine methyltransferase: metH; 5-methyltetrahydropteroyltriglutamate--homocysteine methyltransferase: ACI7YQ_11070.
  L-Selenomethionine <=> Selenomethionyl-tRNA(Met). ATP + L-Selenomethionine + tRNA(Met) <=> AMP + Diphosphate + Selenomethionyl-tRNA(Met) (R04773, EC 6.1.1.10). Catalysed by methionyl-tRNA synthetase: metG (ACI7YQ_11780).
  GA2 <=> Lactosylceramide. GA2 + H2O <=> Lactosylceramide + N-Acetyl-D-galactosamine (R03492, EC 3.2.1.52). Catalysed by hexosaminidase: ACI7YQ_14255.
  trans-3-Chloroacrylic acid <=> trans-3-Chloroallyl aldehyde. trans-3-Chloroallyl aldehyde + H2O <=> trans-3-Chloroacrylic acid + 2 H+ (R05237, EC 1.2.1.3). Catalysed by aldehyde dehydrogenase (NAD+): ACI7YQ_02305.
  trans-3-Chloroallyl aldehyde <=> trans-3-Chloro-2-propene-1-ol. trans-3-Chloro-2-propene-1-ol + NAD+ <=> trans-3-Chloroallyl aldehyde + NADH + H+ (R05233, EC 1.1.1.1). Catalysed by S-(hydroxymethyl)glutathione dehydrogenase / alcohol dehydrogenase: ACI7YQ_14835.
  trans-3-Chloro-2-propene-1-ol <=> trans-1,3-Dichloropropene. trans-1,3-Dichloropropene + H2O <=> trans-3-Chloro-2-propene-1-ol + Hydrochloric acid (R05367, EC 3.8.1.5). Catalysed by haloalkane dehalogenase: ACI7YQ_08165.
  cis-3-Chloroacrylic acid <=> cis-3-Chloroallyl aldehyde. cis-3-Chloroallyl aldehyde + H2O <=> cis-3-Chloroacrylic acid + 2 H+ (R05238, EC 1.2.1.3). Catalysed by aldehyde dehydrogenase (NAD+): ACI7YQ_02305.
  cis-3-Chloroallyl aldehyde <=> cis-3-Chloro-2-propene-1-ol. cis-3-Chloro-2-propene-1-ol + NAD+ <=> cis-3-Chloroallyl aldehyde + NADH + H+ (R05234, EC 1.1.1.1). Catalysed by S-(hydroxymethyl)glutathione dehydrogenase / alcohol dehydrogenase: ACI7YQ_14835.
  cis-3-Chloro-2-propene-1-ol <=> cis-1,3-Dichloropropene. cis-1,3-Dichloropropene + H2O <=> cis-3-Chloro-2-propene-1-ol + Hydrochloric acid (R05368, EC 3.8.1.5). Catalysed by haloalkane dehalogenase: ACI7YQ_08165.
  Chloroacetic acid <=> Chloroacetaldehyde. Chloroacetaldehyde + NAD+ + H2O <=> Chloroacetic acid + NADH + H+ (R05286, EC 1.2.1.3). Catalysed by aldehyde dehydrogenase (NAD+): ACI7YQ_02305.
  2-Chloroethanol <=> 1,2-Dichloroethane. 1,2-Dichloroethane + H2O <=> 2-Chloroethanol + Hydrochloric acid (R05284, EC 3.8.1.5). Catalysed by haloalkane dehalogenase: ACI7YQ_08165.
  Chloroacetic acid <=> Glycolate. Chloroacetic acid + H2O <=> Glycolate + Hydrochloric acid (R05287, EC 3.8.1.2). Catalysed by 2-haloacid dehalogenase: ACI7YQ_01475, ACI7YQ_08025.
  Reduced riboflavin <=> Riboflavin. Reduced riboflavin + NADP+ <=> Riboflavin + NADPH + H+ (R05707, EC 1.5.1.41). Catalysed by NAD(P)H-flavin reductase: fre.
  1-(1-Alkenyl)-sn-glycero-3-phosphoethanolamine <=> O-1-Alk-1-enyl-2-acyl-sn-glycero-3-phosphoethanolamine. O-1-Alk-1-enyl-2-acyl-sn-glycero-3-phosphoethanolamine + H2O <=> 1-(1-Alkenyl)-sn-glycero-3-phosphoethanolamine + Carboxylate (R07379, EC 3.1.1.4). Catalysed by phospholipase A1/A2: ACI7YQ_13040; TAG lipase / steryl ester hydrolase / phospholipase A2 / LPA acyltransferase: ACI7YQ_12155.
  Reduced riboflavin <=> Riboflavin. Reduced riboflavin + NAD+ <=> Riboflavin + NADH + H+ (R09750, EC 1.5.1.41). Catalysed by NAD(P)H-flavin reductase: fre.
  Linamarin <=> Acetone cyanohydrin. Linamarin + H2O <=> Acetone cyanohydrin + beta-D-Glucose (R10040, EC 3.2.1.21). Catalysed by beta-glucosidase: ACI7YQ_18065, ACI7YQ_20045; beta-glucosidase: ACI7YQ_18075, ACI7YQ_19310.
  (S)-2-Aminobutanoate <=> 2-Oxobutanoate. (S)-2-Aminobutanoate + 2-Oxoglutarate <=> 2-Oxobutanoate + L-Glutamate (R10991, EC 2.6.1.42). Catalysed by branched-chain amino acid aminotransferase: ACI7YQ_01615.
  (S)-2-Aminobutanoate <=> gamma-L-Glutamyl-L-2-aminobutyrate. ATP + L-Glutamate + (S)-2-Aminobutanoate <=> ADP + Orthophosphate + gamma-L-Glutamyl-L-2-aminobutyrate (R10993, EC 6.3.2.2). Catalysed by glutamate---cysteine ligase: gshA.
  gamma-L-Glutamyl-L-2-aminobutyrate <=> Ophthalmate. ATP + gamma-L-Glutamyl-L-2-aminobutyrate + Glycine <=> ADP + Orthophosphate + Ophthalmate (R10994, EC 6.3.2.3). Catalysed by glutathione synthase: gshB.
  Oxamate <=> Oxalate. Oxamate + H2O <=> Oxalate + Ammonia (R11617, EC 3.5.1.126). Catalysed by oxamate amidohydrolase: ACI7YQ_07430.
  H. pylori KDO2-lipid IVA <=> Stearoyl-KDO2-lipid IVA. Octadecanoyl-[acyl-carrier protein] + H. pylori KDO2-lipid IVA <=> Stearoyl-KDO2-lipid IVA + Acyl-carrier protein (R12193, EC 2.3.1.-). Catalysed by Kdo2-lipid IVA lauroyltransferase/acyltransferase: lpxL.
  Acyl-[acyl-carrier protein] <=> Acyl phosphate. Acyl-[acyl-carrier protein] + Orthophosphate <=> Acyl phosphate + Acyl-carrier protein (R12240, EC 2.3.1.274). Catalysed by phosphate acyltransferase: plsX (ACI7YQ_08075).
  Daidzin <=> Daidzein. Daidzin + H2O <=> Daidzein + beta-D-Glucose (R13051, EC 3.2.1.21). Catalysed by beta-glucosidase: ACI7YQ_18065, ACI7YQ_20045; beta-glucosidase: ACI7YQ_18075, ACI7YQ_19310.
  Acyl-[acyl-carrier protein] + Malonyl-[acyl-carrier protein] <=> 3-Oxoacyl-[acyl-carrier protein] + CO2 + Acyl-carrier protein (R02768, EC 2.3.1.179, 2.3.1.41). Catalysed by 3-oxoacyl-[acyl-carrier-protein] synthase I: fabB; 3-oxoacyl-[acyl-carrier-protein] synthase II: fabF.
  1,3,4,6-Tetrachloro-1,4-cyclohexadiene + H2O <=> 2,4,5-Trichloro-2,5-cyclohexadiene-1-ol + Hydrochloric acid (R05369, EC 3.8.1.5). Catalysed by haloalkane dehalogenase: ACI7YQ_08165.
  2,4,5-Trichloro-2,5-cyclohexadiene-1-ol + H2O <=> 2,5-Dichloro-2,5-cyclohexadiene-1,4-diol + Hydrochloric acid (R05370, EC 3.8.1.5). Catalysed by haloalkane dehalogenase: ACI7YQ_08165.

Other genes on the map
  ccoN (ACI7YQ_09840): (GenBank) cytochrome-c oxidase, cbb3-type subunit I [K00404; EC 7.1.1.9]
  ccoO (ACI7YQ_09845): cytochrome c oxidase cbb3-type subunit II [K00405]
  ccoP (ACI7YQ_09855): cytochrome c oxidase cbb3-type subunit III [K00406]
  petA (ACI7YQ_03485): (GenBank) ubiquinol-cytochrome c reductase iron-sulfur subunit [K00411; EC 7.1.1.8]
  cydX (ACI7YQ_18100): (GenBank) cytochrome bd-I oxidase subunit CydX [K00424; EC 7.1.1.7]
  ACI7YQ_15895: acyl-CoA desaturase [K00507; EC 1.14.19.1]
  atpB (ACI7YQ_19395): F-type H+-transporting ATPase subunit a [K02108]
  atpF (ACI7YQ_19385): F-type H+-transporting ATPase subunit b [K02109]
  atpE (ACI7YQ_19390): F-type H+-transporting ATPase subunit c [K02110]
  atpA (ACI7YQ_19375): (GenBank) F0F1 ATP synthase subunit alpha [K02111; EC 7.1.2.2, 7.2.2.1]
  atpD (ACI7YQ_19365): (GenBank) F0F1 ATP synthase subunit beta [K02112; EC 7.1.2.2, 7.2.2.1]
  atpH (ACI7YQ_19380): F-type H+-transporting ATPase subunit delta [K02113]
  atpG (ACI7YQ_19370): F-type H+-transporting ATPase subunit gamma [K02115]
  ctaD (ACI7YQ_19025): (GenBank) cytochrome c oxidase subunit I [K02274; EC 7.1.1.9]
  coxB (ACI7YQ_19030): (GenBank) cytochrome c oxidase subunit II [K02275; EC 7.1.1.9]
  ACI7YQ_19015: cytochrome c oxidase subunit 3 [K02276; EC 7.1.1.9]
  cyoD (ACI7YQ_18540): cytochrome o ubiquinol oxidase subunit IV [K02300]
  ACI7YQ_01705: glycosyltransferase family 9 protein [K02841; EC 2.4.99.23]
  ACI7YQ_14540: penicillin-binding transpeptidase domain-containing protein [K03587; EC 3.4.16.4]
  ACI7YQ_18300: NAD(P)/FAD-dependent oxidoreductase [K03885; EC 1.6.5.9]
  mrcB (ACI7YQ_01775): (GenBank) penicillin-binding protein 1B [K05365; EC 2.4.99.28, 3.4.16.4]
  ACI7YQ_01970: penicillin-binding protein 1A [K05366; EC 2.4.99.28, 3.4.16.4]
  mrdA (ACI7YQ_08760): (GenBank) penicillin-binding protein 2 [K05515; EC 3.4.16.4]
  ACI7YQ_08745: D-alanyl-D-alanine carboxypeptidase family protein [K07258; EC 3.4.16.4]
  ACI7YQ_15070: AGE family epimerase/isomerase [K29027; EC 5.3.1.7]
  ACI7YQ_12210: fumarylacetoacetate hydrolase family protein [K29029; EC 5.3.2.2]
  lldD (ACI7YQ_15680): (GenBank) FMN-dependent L-lactate dehydrogenase LldD [K29125; EC 1.1.5.15]
  ACI7YQ_20225: alpha-hydroxy acid oxidase [K29125; EC 1.1.5.15]

Modules complete in this genome
  Valine/isoleucine biosynthesis, pyruvate => valine / 2-oxobutanoate => isoleucine (M00019)
  Serine biosynthesis, glycerate-3P => serine (M00020)
  Cysteine biosynthesis, serine => cysteine (M00021)
  Shikimate pathway, phosphoenolpyruvate + erythrose-4P => chorismate (M00022)
  Tryptophan biosynthesis, chorismate => tryptophan (M00023)
  Riboflavin biosynthesis, plants and bacteria, GTP => riboflavin/FMN/FAD (M00125)
  Tetrahydrofolate biosynthesis, GTP => THF (M00126)
  Histidine biosynthesis, PRPP => histidine (M00026)
  De novo purine biosynthesis, PRPP + glutamine => IMP (M00048)
  Adenine ribonucleotide biosynthesis, IMP => ADP,ATP (M00049)
  Guanine ribonucleotide biosynthesis, IMP => GDP,GTP (M00050)
  Pyrimidine ribonucleotide biosynthesis, UMP => UDP/UTP,CDP/CTP (M00052)
  Cytochrome c oxidase, cbb3-type (M00156)
  Deoxyribonucleotide biosynthesis, ADP/GDP/CDP/UDP => dATP/dGTP/dCTP/dUTP (M00053)
  Leucine degradation, leucine => acetoacetate + acetyl-CoA (M00036)
  beta-Oxidation, acyl-CoA synthesis (M00086)
  CMP-KDO biosynthesis, ribulose-5P => CMP-KDO (M00063)
  Cytochrome bd ubiquinol oxidase (M00153)
  Histidine degradation, histidine => N-formiminoglutamate => glutamate (M00045)
  Succinate dehydrogenase, prokaryotes (M00149)
  Citrate cycle, first carbon oxidation, oxaloacetate => 2-oxoglutarate (M00010)
  Citrate cycle, second carbon oxidation, 2-oxoglutarate => oxaloacetate (M00011)
  Glyoxylate cycle (M00012)
  Glycolysis, core module involving three-carbon compounds (M00002)
  Gluconeogenesis, oxaloacetate => fructose-6P (M00003)
  Pentose phosphate pathway (Pentose phosphate cycle) (M00004)
  PRPP biosynthesis, ribose-5P => PRPP (M00005)
  Pentose phosphate pathway, oxidative phase, glucose-6P => ribulose-5P (M00006)
  Glycolysis (Embden-Meyerhof pathway), glucose => pyruvate (M00001)
  NAD biosynthesis, aspartate => quinolinate => NAD (M00115)
  Ubiquinone biosynthesis, prokaryotes, chorismate (+ polyprenyl-PP) => ubiquinol (M00117)
  Glutathione biosynthesis, glutamate => glutathione (M00118)
  Pentose phosphate pathway, non-oxidative phase, fructose-6P => ribose-5P (M00007)
  Entner-Doudoroff pathway, glucose-6P => glyceraldehyde-3P + pyruvate (M00008)
  Citrate cycle (TCA cycle, Krebs cycle) (M00009)
  Proline biosynthesis, glutamate => proline (M00015)
  Lysine biosynthesis, succinyl-DAP pathway, aspartate => lysine (M00016)
  Threonine biosynthesis, aspartate => homoserine => threonine (M00018)
  Coenzyme A biosynthesis, pantothenate => CoA (M00120)
  Heme biosynthesis, plants and bacteria, glutamate => heme (M00121)
  Biotin biosynthesis, pimeloyl-ACP/CoA => biotin (M00123)
  Pyridoxal phosphate biosynthesis, erythrose-4P => pyridoxal-P (M00124)
  Assimilatory sulfate reduction, sulfate => H2S (M00176)
  Cytochrome bc1 complex respiratory unit (M00151)
  Cytochrome c oxidase, prokaryotes (M00155)
  UDP-Glc biosynthesis, Glc => UDP-Glc (M00549)
  Betaine biosynthesis, choline => betaine (M00555)
  Glycine cleavage system (M00621)
  Galactose degradation, Leloir pathway, galactose => alpha-D-glucose-1P (M00632)
  UDP-Gal biosynthesis, Gal => UDP-Gal (M00554)
  Isoleucine biosynthesis, threonine => 2-oxobutanoate => isoleucine (M00570)
  F-type ATPase, prokaryotes and chloroplasts (M00157)
  Phosphate acetyltransferase-acetate kinase pathway, acetyl-CoA => acetate (M00579)
  Leucine biosynthesis, 2-oxoisovalerate => 2-oxoisocaproate (M00432)
  Fatty acid biosynthesis, initiation (M00082)
  Fatty acid biosynthesis, elongation (M00083)
  CAM (Crassulacean acid metabolism), dark (M00168)
  Pyruvate oxidation, pyruvate => acetyl-CoA (M00307)
  beta-Oxidation (M00087)
  Phosphatidylethanolamine (PE) biosynthesis, PA => PS => PE (M00093)
  Arginine biosynthesis, ornithine => arginine (M00844)
  Siroheme biosynthesis, glutamyl-tRNA => siroheme (M00846)
  Glycogen degradation, glycogen => glucose-6P (M00855)
  dTDP-L-Rha biosynthesis, Glc-1P => dTDP-L-Rha (M00793)
  Glycogen biosynthesis, glucose-1P => glycogen/starch (M00854)
  Lipoic acid biosynthesis, plants and bacteria, octanoyl-ACP => dihydrolipoyl-E2/H (M00881)
  Molybdenum cofactor biosynthesis, GTP => molybdenum cofactor (M00880)
  Proline degradation, proline => glutamate (M00970)
  Guanine ribonucleotide degradation, GMP => Urate (M00959)
  UDP-GlcNAc biosynthesis, prokaryotes, Fru-6P => UDP-GlcNAc (M00909)
  UDP-MurNAc biosynthesis, Fru-6P => UDP-MurNAc (M00995)
  GDP-L-Fuc biosynthesis, GDP-Man => GDP-L-Fuc (M01016)
  UDP-GlcA/GalA biosynthesis, UDP-Glc => UDP-GlcA => UDP-GalA (M00999)
  Methylcitrate cycle (M00982)
